One subsystem of SRR9220474.asm1 (Gibbons-Lab/2021_microbiome_course_data), a genome-scale metabolic model of an organism or community that the file does not name: 26 reactions and 27 genes.
The model file names no subsystems; reactions are grouped by the subsystem or pathway that their identifiers have in BiGG, VMH, KEGG or MetaCyc, so a group may be only a fragment of its pathway.

1. Alcohol dehydrogenase (ethanol, NADP), EC 1.1.1.1, 1.1.1.184, 1.1.1.2, 1.1.1.21, 1.1.1.71
   Ethanol + NADP+ ⇌ Acetaldehyde + H+ + NADPH  (cytosol)
   Genes: k141_26_270 or k141_27_188 or k141_28_45

2. Enolase, EC 4.2.1.11
   D-Glycerate 2-phosphate ⇌ H2O + Phosphoenolpyruvate  (cytosol)
   Genes: k141_26_124

3. Pyruvate kinase, EC 2.7.1.40
   ADP + H+ + Phosphoenolpyruvate → ATP + Pyruvate  (cytosol)
   Genes: k141_26_90

4. L-lactate dehydrogenase, EC 1.1.1.27
   L-Lactate + NAD+ ⇌ H+ + NADH + Pyruvate  (cytosol)
   Genes: k141_25_144 or k141_7_19

5. Pyruvate dehydrogenase, EC 1.2.1.51, 1.2.4.1, 1.8.1.4, 2.3.1.12
   CoA + NAD+ + Pyruvate → Acetyl-CoA + CO2 + NADH  (cytosol)
   Genes: k141_27_37

6. Phosphoenolpyruvate synthase, EC 2.7.9.2
   ATP + H2O + Pyruvate → AMP + 2 H+ + Phosphoenolpyruvate + Phosphate  (cytosol)
   Genes: k141_21_12

7. Fructose-bisphosphate aldolase, EC 4.1.2.13
   D-Fructose 1,6-bisphosphate ⇌ Dihydroxyacetone phosphate + Glyceraldehyde 3-phosphate  (cytosol)
   Genes: k141_7_59

8. Triose-phosphate isomerase, EC 5.3.1.1
   Dihydroxyacetone phosphate ⇌ Glyceraldehyde 3-phosphate  (cytosol)
   Genes: k141_27_162 or k141_27_163

9. Fructose 6-phosphate aldolase, EC 4.1.2
   D-Fructose 6-phosphate ⇌ Dihydroxyacetone + Glyceraldehyde 3-phosphate  (cytosol)

10. Glyceraldehyde-3-phosphate dehydrogenase, EC 1.2.1.12, 1.2.1.59
   Glyceraldehyde 3-phosphate + NAD+ + Phosphate ⇌ 3-Phospho-D-glyceroyl phosphate + H+ + NADH  (cytosol)
   Genes: k141_25_107

11. Glyceraldehyde-3-phosphate dehydrogenase (NAD(P)+) (phosphorylating), EC 1.2.1.13, 1.2.1.59
   3-Phospho-D-glyceroyl phosphate + H+ + NADPH → Glyceraldehyde 3-phosphate + NADP+ + Phosphate  (cytosol)
   Genes: k141_25_107

12. Phosphoglycerate kinase, EC 2.7.2.3
   3-Phospho-D-glycerate + ATP ⇌ 3-Phospho-D-glyceroyl phosphate + ADP  (cytosol)
   Genes: k141_27_163

13. Fructose-bisphosphatase, EC 3.1.3.11
   D-Fructose 1,6-bisphosphate + H2O → D-Fructose 6-phosphate + Phosphate  (cytosol)
   Genes: k141_25_21

14. Glucose 6 phosphate isomerase, EC 5.3.1.9
   Beta D glucose 6 phosphate ⇌ D-Fructose 6-phosphate  (cytosol)
   Genes: k141_21_78

15. Glucose-6-phosphate isomerase, EC 5.3.1.9
   D-Glucose 6-phosphate ⇌ D-Fructose 6-phosphate  (cytosol)
   Genes: k141_21_78

16. Glucose-6-phosphateisomerase,glycosome
   Alpha-D-glucose 6 phosphate ⇌ D-Fructose 6-phosphate  (cytosol)
   Genes: k141_21_78

17. Glucose-1-phosphatase, EC 3.1.3.10
   D-Glucose 1-phosphate + H2O → D-Glucose + Phosphate  (cytosol)
   Genes: k141_25_21 or k141_27_223 or k141_27_72

18. Hexokinase (D-glucose:ATP), EC 2.7.1.1, 2.7.1.2
   ATP + D-Glucose → ADP + D-Glucose 6-phosphate + H+  (cytosol)
   Genes: k141_25_122 or k141_27_24 or k141_5_30 or k141_5_34

19. Glucose-6-phosphate phosphatase, EC 3.1.3.58, 3.1.3.9
   D-Glucose 6-phosphate + H2O → D-Glucose + Phosphate  (cytosol)
   Genes: k141_27_24 or k141_27_72

20. Glucose-1-phosphatase, EC 3.1.3.10
   D-Glucose 1-phosphate + H2O → D-Glucose + Phosphate  (periplasm)
   Genes: k141_20_28

21. Glycine-cleavage complex, EC 1.8.1.4
   Dihydrolipolprotein H2S2X + NAD+ → H+ + Lipoylprotein S2X + NADH  (cytosol)
   Genes: k141_27_37 or k141_3_8

22. Glucose-1-phosphate adenylyltransferase, EC 2.7.7.27
   ATP + D-Glucose 1-phosphate + H+ → ADPglucose + Diphosphate  (cytosol)
   Genes: k141_26_47

23. Glucokinase/hexokinase (glc-A)
   ATP + Alpha D-glucose → ADP + Alpha-D-glucose 6 phosphate + H+  (cytosol)
   Genes: k141_5_34

24. Phosphoglycerate mutase, EC 5.4.2.1, 5.4.2.11, 5.4.2.12
   D-Glycerate 2-phosphate ⇌ 3-Phospho-D-glycerate  (cytosol)
   Genes: k141_21_233

25. 1,4-alpha-glucan branching enzyme (glycogen -> bglycogen), EC 2.4.1.18
   Glycogen C6H10O5 → Branching glycogen  (cytosol)
   Genes: k141_26_101

26. Glycogen debranching enzyme (bglycogen -> glycogen), EC 2.4.1.18
   Branching glycogen → Glycogen C6H10O5  (cytosol)
   Genes: k141_26_83

Genes: k141_26_270, k141_27_188, k141_28_45, k141_26_124, k141_7_59, k141_25_21, k141_27_223, k141_27_72, k141_20_28, k141_21_78, k141_27_24, k141_25_107, k141_27_37, k141_3_8, k141_26_101, k141_26_83, k141_26_47, k141_5_34, k141_25_122, k141_5_30, k141_25_144, k141_7_19, k141_27_163, k141_21_233, k141_21_12, k141_26_90, k141_27_162

Subsystem: Glycolysis / Gluconeogenesis